Metabolic pathways - Paracoccus tegillarcae (part 5 of 8)
KEGG pathway paro01100
Organism: Paracoccus tegillarcae (Prokaryotes > Bacteria > Alphaproteobacteria > Paracoccus)
The steps and any description are KEGG's general ones. This genome's genes are matched to them by orthology.

## GABA (gamma-Aminobutyrate) shunt (module M00027, partly present)
(3) Succinate semialdehyde <=> Succinate. Succinate semialdehyde + NAD+ + H2O <=> Succinate + NADH + H+ (R00713, EC 1.2.1.16). Catalysed by succinate-semialdehyde dehydrogenase / glutarate-semialdehyde dehydrogenase: CUV01_02410, gabD (CUV01_08510). Alternatively: Succinate semialdehyde + NADP+ + H2O <=> Succinate + NADPH + H+ (R00714, EC 1.2.1.16, 1.2.1.79). Catalysed by succinate-semialdehyde dehydrogenase / glutarate-semialdehyde dehydrogenase: CUV01_02410, gabD.

## Galactonate degradation, De Ley-Doudoroff pathway, galactonate => glycerate-3P (module M00552, partly present)
(1) D-Galactonate <=> 2-Dehydro-3-deoxy-D-galactonate. Reaction R03033. No gene is listed for this step.
(2) 2-Dehydro-3-deoxy-D-galactonate <=> 2-Dehydro-3-deoxy-6-phospho-D-galactonate. ATP + 2-Dehydro-3-deoxy-D-galactonate <=> ADP + 2-Dehydro-3-deoxy-6-phospho-D-galactonate (R03387, EC 2.7.1.58). Catalysed by 2-dehydro-3-deoxygalactonokinase: CUV01_04515.
(3) 2-Dehydro-3-deoxy-6-phospho-D-galactonate <=> D-Glyceraldehyde 3-phosphate. 2-Dehydro-3-deoxy-6-phospho-D-galactonate <=> Pyruvate + D-Glyceraldehyde 3-phosphate (R01064, EC 4.1.2.21). Catalysed by 2-dehydro-3-deoxyphosphogalactonate aldolase: CUV01_04510.
(4) D-Glyceraldehyde 3-phosphate <=> 3-Phospho-D-glyceroyl phosphate. Reaction R01061 (gap), as in step 6 of module M00001.
(5) 3-Phospho-D-glyceroyl phosphate <=> 3-Phospho-D-glycerate. Reaction R01512 (pgk), as in step 7 of module M00001.

## Phenylalanine biosynthesis, chorismate => phenylpyruvate => phenylalanine (module M00024, partly present)
(1) Chorismate <=> Prephenate (R01715, EC 5.4.99.5). Catalysed by chorismate mutase: CUV01_03035.
(2) Prephenate <=> Phenylpyruvate. Prephenate <=> Phenylpyruvate + H2O + CO2 (R01373, EC 4.2.1.51). Catalysed by prephenate dehydratase: CUV01_14365.
(3) Phenylpyruvate <=> L-Phenylalanine. L-Phenylalanine + 2-Oxoglutarate <=> Phenylpyruvate + L-Glutamate (R00694, EC 2.6.1.1, 2.6.1.9). Catalysed by aspartate aminotransferase: CUV01_13855; aspartate aminotransferase: CUV01_08480; histidinol-phosphate aminotransferase: CUV01_15235, CUV01_17325.

## Methionine degradation (module M00035, partly present)
(1) L-Methionine <=> S-Adenosyl-L-methionine. Orthophosphate + Diphosphate + S-Adenosyl-L-methionine <=> ATP + L-Methionine + H2O (R00177, EC 2.5.1.6). Catalysed by S-adenosylmethionine synthetase: CUV01_17875.
(2) S-Adenosyl-L-methionine <=> S-Adenosyl-L-homocysteine. S-Adenosyl-L-methionine + DNA cytosine <=> S-Adenosyl-L-homocysteine + 5-Methylcytosine in DNA (R04858, EC 2.1.1.37). Catalysed by DNA (cytosine-5)-methyltransferase 1: CUV01_06675, CUV01_06820, CUV01_19135, CUV01_19460, CUV01_19475.
(3) S-Adenosyl-L-homocysteine <=> L-Homocysteine. S-Adenosyl-L-homocysteine + H2O <=> Adenosine + L-Homocysteine (R00192, EC 3.13.2.1). Catalysed by adenosylhomocysteinase: CUV01_17870.
(4) L-Serine + L-Homocysteine <=> L-Cystathionine. Reaction R01290. No gene is listed for this step.

## GABA biosynthesis, prokaryotes, putrescine => GABA (module M00136, partly present)
(1) Putrescine <=> gamma-L-Glutamylputrescine. Reaction R07414. No gene is listed for this step.
(2) gamma-L-Glutamylputrescine <=> gamma-Glutamyl-gamma-aminobutyraldehyde. gamma-L-Glutamylputrescine + H2O + Oxygen <=> gamma-Glutamyl-gamma-aminobutyraldehyde + Ammonia + Hydrogen peroxide (R07415, EC 1.4.3.-). Catalysed by gamma-glutamylputrescine oxidase: CUV01_12550.
(3) gamma-Glutamyl-gamma-aminobutyraldehyde <=> 4-(L-gamma-Glutamylamino)butanoate. gamma-Glutamyl-gamma-aminobutyraldehyde + NAD+ + H2O <=> 4-(L-gamma-Glutamylamino)butanoate + NADH + H+ (R07417, EC 1.2.1.99). Catalysed by 4-(gamma-glutamylamino)butanal dehydrogenase: CUV01_13350. Alternatively: gamma-Glutamyl-gamma-aminobutyraldehyde + NADP+ + H2O <=> 4-(L-gamma-Glutamylamino)butanoate + NADPH + H+ (R07418, EC 1.2.1.99). Catalysed by 4-(gamma-glutamylamino)butanal dehydrogenase: CUV01_13350.
(4) 4-(L-gamma-Glutamylamino)butanoate <=> 4-Aminobutanoate. Reaction R07419. No gene is listed for this step.

## CMP-KDO biosynthesis, ribulose-5P => CMP-KDO (module M00063, partly present)
(1) D-Ribulose 5-phosphate <=> D-Arabinose 5-phosphate. D-Arabinose 5-phosphate <=> D-Ribulose 5-phosphate (R01530, EC 5.3.1.13). Catalysed by arabinose-5-phosphate isomerase: CUV01_04730.
(2) D-Arabinose 5-phosphate <=> 3-Deoxy-D-manno-octulosonate 8-phosphate. 3-Deoxy-D-manno-octulosonate 8-phosphate + Orthophosphate <=> Phosphoenolpyruvate + D-Arabinose 5-phosphate + H2O (R03254, EC 2.5.1.55). Catalysed by 2-dehydro-3-deoxyphosphooctonate aldolase (KDO 8-P synthase): CUV01_14455.
(3) 3-Deoxy-D-manno-octulosonate 8-phosphate <=> 3-Deoxy-D-manno-octulosonate. Reaction R03350. No gene is listed for this step.
(4) 3-Deoxy-D-manno-octulosonate <=> CMP-3-deoxy-D-manno-octulosonate. CTP + 3-Deoxy-D-manno-octulosonate <=> Diphosphate + CMP-3-deoxy-D-manno-octulosonate (R03351, EC 2.7.7.38). Catalysed by 3-deoxy-manno-octulosonate cytidylyltransferase (CMP-KDO synthetase): CUV01_04325.

## Pantothenate biosynthesis, valine/L-aspartate => pantothenate (module M00119, partly present)
(1) L-Valine <=> 3-Methyl-2-oxobutanoic acid. Reaction R01214 (CUV01_03240, CUV01_04770), as in step 5 of module M00019.
(2) 3-Methyl-2-oxobutanoic acid <=> 2-Dehydropantoate. 5,10-Methylenetetrahydrofolate + 3-Methyl-2-oxobutanoic acid + H2O <=> Tetrahydrofolate + 2-Dehydropantoate (R01226, EC 2.1.2.11). Catalysed by 3-methyl-2-oxobutanoate hydroxymethyltransferase: panB (CUV01_10435).
(3) 2-Dehydropantoate <=> (R)-Pantoate. Reaction R02472. No gene is listed for this step.
(4) New starting compound: L-Aspartate <=> beta-Alanine. Reaction R00489. No gene is listed for this step.
(5) (R)-Pantoate + beta-Alanine <=> Pantothenate. ATP + (R)-Pantoate + beta-Alanine <=> AMP + Diphosphate + Pantothenate (R02473, EC 6.3.2.1). Catalysed by pantoate--beta-alanine ligase: CUV01_18180.

## Isoleucine biosynthesis, pyruvate => 2-oxobutanoate (module M00535, partly present)
(1) Pyruvate <=> (R)-2-Methylmalate. Reaction R07399. No gene is listed for this step.
(2) (R)-2-Methylmalate <=> 2-Methylmaleate. (R)-2-Methylmalate <=> 2-Methylmaleate + H2O (R03896, EC 4.2.1.35). Catalysed by 3-isopropylmalate/(R)-2-methylmalate dehydratase large subunit: leuC; 3-isopropylmalate/(R)-2-methylmalate dehydratase small subunit: leuD.
(3) 2-Methylmaleate <=> D-erythro-3-Methylmalate. 2-Methylmaleate + H2O <=> D-erythro-3-Methylmalate (R03898, EC 4.2.1.35). Catalysed by 3-isopropylmalate/(R)-2-methylmalate dehydratase large subunit: leuC; 3-isopropylmalate/(R)-2-methylmalate dehydratase small subunit: leuD.
(4) D-erythro-3-Methylmalate <=> 2-Oxobutanoate. 2-Oxobutanoate + CO2 + NADH + H+ <=> D-erythro-3-Methylmalate + NAD+ (R00994, EC 1.1.1.85). Catalysed by 3-isopropylmalate dehydrogenase: leuB.

## Thiamine salvage pathway, HMP/HET => TMP (module M00899, partly present)
(1) 5-(2-Hydroxyethyl)-4-methylthiazole <=> 4-Methyl-5-(2-phosphooxyethyl)thiazole. Reaction R04448. No gene is listed for this step.
(2) New starting compound: 4-Amino-5-hydroxymethyl-2-methylpyrimidine <=> 4-Amino-2-methyl-5-(phosphooxymethyl)pyrimidine. ATP + 4-Amino-5-hydroxymethyl-2-methylpyrimidine <=> ADP + 4-Amino-2-methyl-5-(phosphooxymethyl)pyrimidine (R03471, EC 2.7.1.49). Catalysed by hydroxymethylpyrimidine/phosphomethylpyrimidine kinase: thiD.
(3) 4-Amino-2-methyl-5-(phosphooxymethyl)pyrimidine <=> 4-Amino-5-hydroxymethyl-2-methylpyrimidine diphosphate. Reaction R04509 (thiD), as in step 7 of module M00895.
(4) 4-Amino-5-hydroxymethyl-2-methylpyrimidine diphosphate + 4-Methyl-5-(2-phosphooxyethyl)thiazole <=> Thiamin monophosphate. 4-Amino-5-hydroxymethyl-2-methylpyrimidine diphosphate + 4-Methyl-5-(2-phosphooxyethyl)thiazole <=> Diphosphate + Thiamin monophosphate (R03223, EC 2.5.1.3). Catalysed by thiamine-phosphate pyrophosphorylase: CUV01_07115, CUV01_16880.

## Dimethylsulfoniopropionate (DMSP) degradation, demethylation pathway, DMSP => methanethiol (module M00990, partly present)
(1) S,S-Dimethyl-beta-propiothetin <=> 3-(Methylthio)propanoate. Reaction R10333. No gene is listed for this step.
(2) 3-(Methylthio)propanoate <=> 3-(Methylthio)propanoyl-CoA. ATP + 3-(Methylthio)propanoate + CoA <=> AMP + Diphosphate + 3-(Methylthio)propanoyl-CoA (R10820, EC 6.2.1.44). Catalysed by 3-(methylthio)propionyl---CoA ligase: CUV01_00740, CUV01_01895, CUV01_09930.
(3) 3-(Methylthio)propanoyl-CoA <=> 3-(Methylthio)acryloyl-CoA. 3-(Methylthio)propanoyl-CoA + Acceptor <=> 3-(Methylthio)acryloyl-CoA + Reduced acceptor (R11130, EC 1.3.99.41). Catalysed by 3-(methylsulfanyl)propanoyl-CoA dehydrogenase: CUV01_04675, CUV01_12285.
(4) 3-(Methylthio)acryloyl-CoA <=> Methanethiol + Acetaldehyde. 3-(Methylthio)acryloyl-CoA + 2 H2O <=> Acetaldehyde + Methanethiol + CoA + CO2 (R10936, EC 4.2.1.155). Catalysed by (methylthio)acryloyl-CoA hydratase: CUV01_03995, CUV01_04030, CUV01_08275.

## GDP-D-Rha4N biosynthesis, Fru-6P => GDP-D-Rha4N (module M01006, partly present)
(1) D-Fructose 6-phosphate <=> D-Mannose 6-phosphate. D-Mannose 6-phosphate <=> D-Fructose 6-phosphate (R00772, EC 5.3.1.8). Catalysed by mannose-1-phosphate guanylyltransferase / mannose-6-phosphate isomerase: CUV01_17495.
(2) D-Mannose 6-phosphate <=> D-Mannose 1-phosphate. Reaction R01818. No gene is listed for this step.
(3) D-Mannose 1-phosphate <=> GDP-mannose. GTP + D-Mannose 1-phosphate <=> Diphosphate + GDP-mannose (R00885, EC 2.7.7.13). Catalysed by mannose-1-phosphate guanylyltransferase / mannose-6-phosphate isomerase: CUV01_17495.
(4) GDP-mannose <=> GDP-4-dehydro-6-deoxy-D-mannose. Reaction R00888 (gmd), as in step 1 of module M01016.
(5) GDP-4-dehydro-6-deoxy-D-mannose <=> GDP-4-amino-4,6-dideoxy-alpha-D-mannose. Reaction R10460. No gene is listed for this step.

## UDP-MurNAc biosynthesis, anhMurNAc => UDP-MurNAc (module M00996, partly present)
(1) 1,6-Anhydro-N-acetyl-beta-muramate <=> N-Acetylmuramic acid 6-phosphate. ATP + 1,6-Anhydro-N-acetyl-beta-muramate + H2O <=> ADP + N-Acetylmuramic acid 6-phosphate (R12755, EC 2.7.1.170). Catalysed by anhydro-N-acetylmuramic acid kinase: CUV01_17210.
(2) N-Acetylmuramic acid 6-phosphate <=> N-Acetylmuramate. Reaction R11785. No gene is listed for this step.
(3) N-Acetylmuramate <=> N-Acetylmuramic acid alpha-1-phosphate. N-Acetylmuramate + ATP <=> N-Acetylmuramic acid alpha-1-phosphate + ADP (R11024, EC 2.7.1.221). Catalysed by N-acetylmuramate 1-kinase: CUV01_07270.
(4) N-Acetylmuramic acid alpha-1-phosphate <=> UDP-N-acetylmuramate. N-Acetylmuramic acid alpha-1-phosphate + UTP <=> UDP-N-acetylmuramate + Diphosphate (R11025, EC 2.7.7.99). Catalysed by N-acetyl-alpha-D-muramate 1-phosphate uridylyltransferase: CUV01_07265.

## C10-C20 isoprenoid biosynthesis, bacteria (module M00364, partly present)
(1) Dimethylallyl diphosphate + Isopentenyl diphosphate <=> Geranyl diphosphate. Dimethylallyl diphosphate + Isopentenyl diphosphate <=> Diphosphate + Geranyl diphosphate (R01658, EC 2.5.1.1). Catalysed by farnesyl diphosphate synthase: CUV01_10450.
(2) Geranyl diphosphate + Isopentenyl diphosphate <=> trans,trans-Farnesyl diphosphate. Geranyl diphosphate + Isopentenyl diphosphate <=> Diphosphate + trans,trans-Farnesyl diphosphate (R02003, EC 2.5.1.10). Catalysed by farnesyl diphosphate synthase: CUV01_10450.
(3) trans,trans-Farnesyl diphosphate + Isopentenyl diphosphate <=> Geranylgeranyl diphosphate. Reaction R02061. No gene is listed for this step.

## Dissimilatory nitrate reduction, nitrate => ammonia (module M00530, partly present)
(1) Nitrate <=> Nitrite. Nitrite + Acceptor + H2O <=> Nitrate + Reduced acceptor (R00798, EC 1.7.99.-). Catalysed by nitrate reductase / nitrite oxidoreductase, alpha subunit: CUV01_00485; nitrate reductase / nitrite oxidoreductase, beta subunit: narH (CUV01_00490); nitrate reductase gamma subunit: narI (CUV01_00500). Alternatively: Nitrate + Hydroquinone <=> Nitrite + Quinone + H2O (R09497, EC 1.7.5.1). Catalysed by nitrate reductase / nitrite oxidoreductase, alpha subunit: CUV01_00485; nitrate reductase / nitrite oxidoreductase, beta subunit: narH; nitrate reductase gamma subunit: narI.
(2) Nitrite <=> Ammonia. Reaction R00787 or R05712. No gene is listed for this step.

## Further reactions
* Catechol <=> 2-Hydroxymuconate semialdehyde. Catechol + Oxygen <=> 2-Hydroxymuconate semialdehyde (R00816, EC 1.13.11.2). Catalysed by catechol 2,3-dioxygenase: CUV01_15085.
* 4-Methylcatechol <=> 2-Hydroxy-5-methyl-cis,cis-muconic semialdehyde. 4-Methylcatechol + Oxygen <=> 2-Hydroxy-5-methyl-cis,cis-muconic semialdehyde (R05295, EC 1.13.11.2). Catalysed by catechol 2,3-dioxygenase: CUV01_15085.
* Pyruvate <=> Oxaloacetate. ATP + Pyruvate + HCO3- <=> ADP + Orthophosphate + Oxaloacetate (R00344, EC 6.4.1.1). Catalysed by pyruvate carboxylase: CUV01_18135.
* 2-Oxoglutarate <=> L-Glutamate. L-Glutamate + NADP+ + H2O <=> 2-Oxoglutarate + Ammonia + NADPH + H+ (R00248, EC 1.4.1.13, 1.4.1.3, 1.4.1.4). Catalysed by glutamate dehydrogenase (NAD(P)+): CUV01_10550; glutamate dehydrogenase (NADP+): CUV01_04175; glutamate synthase (NADPH) large chain: CUV01_04685; glutamate synthase (NADPH) small chain: CUV01_04700.
* 5'-Methylthioadenosine <=> 5-Methylthio-D-ribose. 5'-Methylthioadenosine + H2O <=> Adenine + 5-Methylthio-D-ribose (R01401, EC 3.2.2.9). Catalysed by adenosylhomocysteine nucleosidase: CUV01_10935.
* 5'-Methylthioadenosine <=> S-Methyl-5-thio-D-ribose 1-phosphate. 5'-Methylthioadenosine + Orthophosphate <=> Adenine + S-Methyl-5-thio-D-ribose 1-phosphate (R01402, EC 2.4.2.28). Catalysed by purine-nucleoside/S-methyl-5'-thioadenosine phosphorylase / adenosine deaminase: CUV01_16985.
* Geranylgeranyl diphosphate <=> Prephytoene diphosphate. 2 Geranylgeranyl diphosphate <=> Diphosphate + Prephytoene diphosphate (R02065, EC 2.5.1.32). Catalysed by 15-cis-phytoene synthase: CUV01_17065.
* Prephytoene diphosphate <=> 15-cis-Phytoene. Prephytoene diphosphate <=> Diphosphate + 15-cis-Phytoene (R04218, EC 2.5.1.32). Catalysed by 15-cis-phytoene synthase: CUV01_17065.
* (5S,6S)-6-Amino-5-hydroxycyclohexa-1,3-diene-1-carboxylate <=> (1R,6S)-6-Amino-5-oxocyclohex-2-ene-1-carboxylate (R09707, EC 5.3.3.17). Catalysed by trans-2,3-dihydro-3-hydroxyanthranilate isomerase: CUV01_11345.
* 5-Oxopentanoate <=> Glutarate. 5-Oxopentanoate + NAD+ + H2O <=> Glutarate + NADH + H+ (R02401, EC 1.2.1.20). Catalysed by succinate-semialdehyde dehydrogenase / glutarate-semialdehyde dehydrogenase: CUV01_02410, gabD.
* Glutarate <=> Glutaryl-CoA. Glutarate + Succinyl-CoA <=> Glutaryl-CoA + Succinate (R13035, EC 2.8.3.-). Catalysed by glutaryl-CoA transferase: CUV01_09745.
* Glutaryl-CoA <=> Crotonoyl-CoA. Glutaryl-CoA + Electron-transferring flavoprotein <=> Crotonoyl-CoA + Reduced electron-transferring flavoprotein + CO2 (R02488, EC 1.3.8.6). Catalysed by glutaryl-CoA dehydrogenase: CUV01_11205, CUV01_12995.
* D-Lysine <=> 6-Amino-2-oxohexanoate (R13034). Catalysed by D-lysine oxidase: CUV01_01875, CUV01_01890.
* N6-(L-1,3-Dicarboxypropyl)-L-lysine <=> L-Lysine. N6-(L-1,3-Dicarboxypropyl)-L-lysine + NAD+ + H2O <=> L-Lysine + 2-Oxoglutarate + NADH + H+ (R00715, EC 1.5.1.7). Catalysed by saccharopine dehydrogenase (NAD+, L-lysine forming): CUV01_08965.
* 2-Phosphoglycolate <=> Glycolate. 2-Phosphoglycolate + H2O <=> Glycolate + Orthophosphate (R01334, EC 3.1.3.18). Catalysed by phosphoglycolate phosphatase: CUV01_00890, CUV01_03585, gph (CUV01_16465).
* Glycolate + Oxygen <=> Glyoxylate + Hydrogen peroxide (R00475, EC 1.1.3.15). Catalysed by glycolate dehydrogenase FAD-linked subunit: CUV01_01590; glycolate dehydrogenase FAD-binding subunit: CUV01_01585; glycolate dehydrogenase iron-sulfur subunit: CUV01_01580.
* Glyoxylate + L-Glutamate <=> 2-Oxoglutarate + Glycine. Glycine + 2-Oxoglutarate <=> Glyoxylate + L-Glutamate (R00372, EC 2.6.1.44). Catalysed by alanine-glyoxylate transaminase / serine-glyoxylate transaminase / serine-pyruvate transaminase: CUV01_05195, CUV01_11715.
* Glyoxylate <=> Glycine. L-Alanine + Glyoxylate <=> Pyruvate + Glycine (R00369, EC 2.6.1.44). Catalysed by alanine-glyoxylate transaminase / serine-glyoxylate transaminase / serine-pyruvate transaminase: CUV01_05195, CUV01_11715.
* Hydroxypyruvate <=> D-Glycerate. D-Glycerate + NADP+ <=> Hydroxypyruvate + NADPH + H+ (R01392, EC 1.1.1.79, 1.1.1.81). Catalysed by glyoxylate/hydroxypyruvate reductase: CUV01_14560.
* D-Ribulose 1-phosphate <=> Glycerone phosphate. D-Ribulose 1-phosphate <=> Glycerone phosphate + Glycolaldehyde (R12696, EC 4.1.2.17). Catalysed by L-fuculose-phosphate aldolase: CUV01_14060.
* Demethylmenaquinol <=> Menaquinol. Demethylmenaquinol + S-Adenosyl-L-methionine <=> Menaquinol + S-Adenosyl-L-homocysteine (R09736, EC 2.1.1.163). Catalysed by demethylmenaquinone methyltransferase / 2-methoxy-6-polyprenyl-1,4-benzoquinol methylase: CUV01_08375.
* D-Xylulose <=> D-Xylulose 5-phosphate. ATP + D-Xylulose <=> ADP + D-Xylulose 5-phosphate (R01639, EC 2.7.1.17). Catalysed by xylulokinase: xylB (CUV01_00315).
* trans-Cinnamate <=> cis-3-(3-Carboxyethenyl)-3,5-cyclohexadiene-1,2-diol. trans-Cinnamate + Oxygen + NADH + H+ <=> cis-3-(3-Carboxyethenyl)-3,5-cyclohexadiene-1,2-diol + NAD+ (R06783, EC 1.14.12.19). Catalysed by 3-phenylpropionate/trans-cinnamate dioxygenase ferredoxin reductase component: CUV01_03905.
* trans-3-Hydroxycinnamate <=> trans-2,3-Dihydroxycinnamate. trans-3-Hydroxycinnamate + Oxygen + NADH + H+ <=> trans-2,3-Dihydroxycinnamate + H2O + NAD+ (R06787, EC 1.14.13.127). Catalysed by 3-(3-hydroxy-phenyl)propionate hydroxylase: CUV01_15405.
* 2-(1,2-Epoxy-1,2-dihydrophenyl)acetyl-CoA <=> 2-Oxepin-2(3H)-ylideneacetyl-CoA (R09837, EC 5.3.3.18). Catalysed by 2-(1,2-epoxy-1,2-dihydrophenyl)acetyl-CoA isomerase: CUV01_00150.
* 3-Oxo-5,6-dehydrosuberyl-CoA <=> 5-Carboxy-2-pentenoyl-CoA. 3-Oxo-5,6-dehydrosuberyl-CoA + CoA <=> 5-Carboxy-2-pentenoyl-CoA + Acetyl-CoA (R09839, EC 2.3.1.223). Catalysed by 2-(1,2-epoxy-1,2-dihydrophenyl)acetyl-CoA isomerase: CUV01_00150.
* 5-Carboxy-2-pentenoyl-CoA <=> (3S)-3-Hydroxyadipyl-CoA. 5-Carboxy-2-pentenoyl-CoA + H2O <=> (3S)-3-Hydroxyadipyl-CoA (R06942, EC 4.2.1.17). Catalysed by 3-hydroxyacyl-CoA dehydrogenase / enoyl-CoA hydratase / 3-hydroxybutyryl-CoA epimerase: CUV01_12270.
* (3S)-3-Hydroxyadipyl-CoA <=> 3-Oxoadipyl-CoA. (3S)-3-Hydroxyadipyl-CoA + NAD+ <=> 3-Oxoadipyl-CoA + NADH + H+ (R06941, EC 1.1.1.157, 1.1.1.35). Catalysed by 3-hydroxybutyryl-CoA dehydrogenase: CUV01_02815, CUV01_13010; 3-hydroxyacyl-CoA dehydrogenase / enoyl-CoA hydratase / 3-hydroxybutyryl-CoA epimerase: CUV01_12270.
* Coproporphyrin III <=> Fe-coproporphyrin III. Fe-coproporphyrin III + 2 H+ <=> Coproporphyrin III + Fe2+ (R11329, EC 4.99.1.9). Catalysed by protoporphyrin/coproporphyrin ferrochelatase: CUV01_09875.
* (Z)-But-2-ene-1,2,3-tricarboxylate <=> (2S,3R)-3-Hydroxybutane-1,2,3-tricarboxylate. (2S,3R)-3-Hydroxybutane-1,2,3-tricarboxylate <=> (Z)-But-2-ene-1,2,3-tricarboxylate + H2O (R04425, EC 4.2.1.99). Catalysed by aconitate hydratase A / 2-methylisocitrate dehydratase: acnA.
* Oxaloacetate <=> L-Aspartate. L-Aspartate + 2-Oxoglutarate <=> Oxaloacetate + L-Glutamate (R00355, EC 2.6.1.1). Catalysed by aspartate aminotransferase: CUV01_13855; aspartate aminotransferase: CUV01_08480.
* Glycine <=> 5-Aminolevulinate. Succinyl-CoA + Glycine <=> 5-Aminolevulinate + CoA + CO2 (R00830, EC 2.3.1.37). Catalysed by 5-aminolevulinate synthase: hemA (CUV01_15015).
* Anthraniloyl-CoA <=> 2-Methylquinolin-4-ol. Anthraniloyl-CoA + 2 Malonyl-CoA <=> 2-Methylquinolin-4-ol + 3 CO2 + 3 CoA (R12049, EC 2.3.1.-). Catalysed by acyl carrier protein: CUV01_15145, CUV01_16675.
* Indoleglycerol phosphate <=> Indole. Indoleglycerol phosphate <=> Indole + D-Glyceraldehyde 3-phosphate (R02340, EC 4.2.1.20). Catalysed by tryptophan synthase alpha chain: CUV01_15375; tryptophan synthase beta chain: trpB.
* Acetyl phosphate <=> Acetyl-CoA. Acetyl-CoA + Orthophosphate <=> CoA + Acetyl phosphate (R00230, EC 2.3.1.8). Catalysed by phosphate acetyltransferase: pta (CUV01_00560).
* Acetate <=> Acetyl-CoA. ATP + Acetate + CoA <=> AMP + Diphosphate + Acetyl-CoA (R00235, EC 6.2.1.1). Catalysed by acetyl-CoA synthetase: CUV01_01645, acs (CUV01_12725).
* L-Gulonate <=> L-Gulono-1,4-lactone. L-Gulono-1,4-lactone + H2O <=> L-Gulonate (R02933, EC 3.1.1.17). Catalysed by gluconolactonase: CUV01_09025.
* 5,10-Methylenetetrahydrofolate <=> 5-Methyltetrahydrofolate. 5-Methyltetrahydrofolate + NAD+ <=> 5,10-Methylenetetrahydrofolate + NADH + H+ (R07168, EC 1.5.1.54). Catalysed by methylenetetrahydrofolate reductase (NADH): CUV01_00140, metF (CUV01_02740).
* Thiamin monophosphate <=> Thiamine. Thiamin monophosphate + H2O <=> Thiamine + Orthophosphate (R02135, EC 3.1.3.1, 3.1.3.100). Catalysed by alkaline phosphatase: CUV01_02645; ribosome biogenesis GTPase / thiamine phosphate phosphatase: rsgA (CUV01_09900).
* Thiamine <=> Thiamin diphosphate. ATP + Thiamine <=> AMP + Thiamin diphosphate (R00619, EC 2.7.6.2). Catalysed by thiamine pyrophosphokinase: CUV01_14205.
* L-Tryptophan <=> Tryptamine. L-Tryptophan <=> Tryptamine + CO2 (R00685, EC 4.1.1.105, 4.1.1.28). Catalysed by aromatic-L-amino-acid/L-tryptophan decarboxylase: CUV01_13295.
* 2-trans,6-trans-Farnesal <=> Farnesoic acid. 2-trans,6-trans-Farnesal + NAD+ + H2O <=> Farnesoic acid + NADH + H+ (R08146, EC 1.2.1.3). Catalysed by aldehyde dehydrogenase (NAD+): CUV01_02910, CUV01_04645, CUV01_18220.
* (S)-Malate <=> Glyoxylate. (S)-Malate + CoA <=> Acetyl-CoA + H2O + Glyoxylate (R00472, EC 2.3.3.9). Catalysed by malate synthase: CUV01_00835.
* 5-Hydroxyisourate <=> 5-Hydroxy-2-oxo-4-ureido-2,5-dihydro-1H-imidazole-5-carboxylate. 5-Hydroxyisourate + H2O <=> 5-Hydroxy-2-oxo-4-ureido-2,5-dihydro-1H-imidazole-5-carboxylate (R06601, EC 3.5.2.17). Catalysed by 5-hydroxyisourate hydrolase: uraH (CUV01_17545).
* (S)-Allantoin <=> Allantoate. (S)-Allantoin + H2O <=> Allantoate (R02425, EC 3.5.2.5). Catalysed by allantoinase: CUV01_00775.
* Maleic acid <=> Fumarate (R01087, EC 5.2.1.1). Catalysed by maleate isomerase: CUV01_01780.
* Starch <=> Maltodextrin. Starch + n H2O <=> (n+1) Maltodextrin (R11261, EC 3.2.1.68). Catalysed by isoamylase: glgX (CUV01_08740).
* L-Threonine <=> 2-Oxobutanoate. L-Threonine <=> 2-Oxobutanoate + Ammonia (R00996, EC 4.3.1.19). Catalysed by threonine dehydratase: CUV01_01775, CUV01_02770, CUV01_03770, CUV01_11720.
* S-Adenosyl-L-homocysteine <=> S-Ribosyl-L-homocysteine. S-Adenosyl-L-homocysteine + H2O <=> S-Ribosyl-L-homocysteine + Adenine (R00194, EC 3.2.2.9). Catalysed by adenosylhomocysteine nucleosidase: CUV01_10935.
* L-Tyrosine <=> Tyramine. L-Tyrosine <=> Tyramine + CO2 (R00736, EC 4.1.1.28). Catalysed by aromatic-L-amino-acid/L-tryptophan decarboxylase: CUV01_13295.
* Ammonia <=> L-Glutamine. ATP + L-Glutamate + Ammonia <=> ADP + Orthophosphate + L-Glutamine (R00253, EC 6.3.1.2). Catalysed by glutamine synthetase: CUV01_11600, glnA (CUV01_11915), CUV01_12355, CUV01_12540.
* (2R)-3-Sulfolactate <=> 3-Sulfopyruvate. (2R)-3-Sulfolactate + NAD+ <=> 3-Sulfopyruvate + NADH + H+ (R07136, EC 1.1.1.37). Catalysed by malate dehydrogenase: mdh.
* 3-Oxopropanoate <=> Acetyl-CoA. 3-Oxopropanoate + CoA + NAD+ <=> Acetyl-CoA + CO2 + NADH + H+ (R00705, EC 1.2.1.18, 1.2.1.27). Catalysed by malonate-semialdehyde dehydrogenase (acetylating) / methylmalonate-semialdehyde dehydrogenase: mmsA (CUV01_11805).
* 3-Oxopropanoate <=> Acetyl-CoA. 3-Oxopropanoate + CoA + NADP+ <=> Acetyl-CoA + CO2 + NADPH + H+ (R00706, EC 1.2.1.18). Catalysed by malonate-semialdehyde dehydrogenase (acetylating) / methylmalonate-semialdehyde dehydrogenase: mmsA.
* O-Phospho-L-homoserine <=> L-Threonine. O-Phospho-L-homoserine + H2O <=> L-Threonine + Orthophosphate (R01466, EC 4.2.3.1). Catalysed by threonine synthase: CUV01_03155.
* 2-Hydroxy-5-carboxymethylmuconate semialdehyde <=> 5-Carboxymethyl-2-hydroxymuconate. 2-Hydroxy-5-carboxymethylmuconate semialdehyde + NAD+ + H2O <=> 5-Carboxymethyl-2-hydroxymuconate + NADH + H+ (R04418, EC 1.2.1.60). Catalysed by 5-carboxymethyl-2-hydroxymuconic-semialdehyde dehydrogenase: hpaE (CUV01_13305).
* 5-Carboxymethyl-2-hydroxymuconate <=> 5-Carboxy-2-oxohept-3-enedioate (R04379, EC 5.3.3.10). Catalysed by 5-carboxymethyl-2-hydroxymuconate isomerase: CUV01_13310.
* Trimethylamine <=> 2-(Methylthio)ethanesulfonate. Trimethylamine + Coenzyme M <=> 2-(Methylthio)ethanesulfonate + Dimethylamine (R09124, EC 2.1.1.250). Catalysed by trimethylamine---corrinoid protein Co-methyltransferase: CUV01_17610.
* D-Galacturonate <=> D-Tagaturonate (R01983, EC 5.3.1.12). Catalysed by glucuronate isomerase: CUV01_13935.
* Acetoacetate <=> (R)-3-Hydroxybutanoate. (R)-3-Hydroxybutanoate + NAD+ <=> Acetoacetate + NADH + H+ (R01361, EC 1.1.1.30). Catalysed by 3-hydroxybutyrate dehydrogenase: CUV01_00625, CUV01_12245.
* 3-Aminopropanal <=> beta-Alanine. 3-Aminopropanal + NAD+ + H2O <=> beta-Alanine + NADH + H+ (R00904, EC 1.2.1.3). Catalysed by aldehyde dehydrogenase (NAD+): CUV01_02910, CUV01_04645, CUV01_18220.
* 8-Amino-7-(carboxyamino)nonanoate <=> Dethiobiotin. 8-Amino-7-(carboxyamino)nonanoate + ATP <=> Dethiobiotin + ADP + Orthophosphate (R12934, EC 6.3.3.3). Catalysed by dethiobiotin synthetase: bioD.
* 1D-myo-Inositol 3-phosphate <=> myo-Inositol. 1D-myo-Inositol 3-phosphate + H2O <=> myo-Inositol + Orthophosphate (R01187, EC 3.1.3.25). Catalysed by myo-inositol-1(or 4)-monophosphatase: CUV01_02730, CUV01_06255, CUV01_07145.
* Agmatine <=> Putrescine. Agmatine + H2O <=> Putrescine + Urea (R01157, EC 3.5.3.11). Catalysed by agmatinase: speB (CUV01_01035).
* N4-Acetylaminobutanal <=> 4-Acetamidobutanoate. N4-Acetylaminobutanal + NAD+ + H2O <=> 4-Acetamidobutanoate + NADH + H+ (R05050, EC 1.2.1.3). Catalysed by aldehyde dehydrogenase (NAD+): CUV01_02910, CUV01_04645, CUV01_18220.
* 5-Hydroxy-L-tryptophan <=> Serotonin. 5-Hydroxy-L-tryptophan <=> Serotonin + CO2 (R02701, EC 4.1.1.28). Catalysed by aromatic-L-amino-acid/L-tryptophan decarboxylase: CUV01_13295.
* 3,4-Dihydroxy-L-phenylalanine <=> Dopamine. 3,4-Dihydroxy-L-phenylalanine <=> Dopamine + CO2 (R02080, EC 4.1.1.28). Catalysed by aromatic-L-amino-acid/L-tryptophan decarboxylase: CUV01_13295.
* 6-Phospho-D-gluconate <=> 2-Dehydro-3-deoxy-6-phospho-D-gluconate. 6-Phospho-D-gluconate <=> 2-Dehydro-3-deoxy-6-phospho-D-gluconate + H2O (R02036, EC 4.2.1.12). Catalysed by phosphogluconate dehydratase: CUV01_12180.
* Sulfate <=> Adenylyl sulfate. ATP + Sulfate <=> Diphosphate + Adenylyl sulfate (R00529, EC 2.7.7.4). Catalysed by sulfate adenylyltransferase: CUV01_18360.
* 3'-Phosphoadenylyl sulfate <=> Sulfite. Thioredoxin + 3'-Phosphoadenylyl sulfate <=> Thioredoxin disulfide + Sulfite + Adenosine 3',5'-bisphosphate (R02021, EC 1.8.4.8). Catalysed by phosphoadenosine phosphosulfate reductase: CUV01_11220.
* Sulfite <=> Hydrogen sulfide. Hydrogen sulfide + 3 NADP+ + 3 H2O <=> Sulfite + 3 NADPH + 3 H+ (R00858, EC 1.8.1.2). Catalysed by sulfite reductase (NADPH) hemoprotein beta-component: CUV01_11225.
* UDP-alpha-D-galactose <=> UDP-glucose. UDP-glucose <=> UDP-alpha-D-galactose (R00291, EC 5.1.3.2). Catalysed by UDP-glucose 4-epimerase: galE (CUV01_04315), galE (CUV01_16660).
* 2-Oxo-2,3-dihydrofuran-5-acetate <=> 3-Oxoadipate. 2-Oxo-2,3-dihydrofuran-5-acetate + H2O <=> 3-Oxoadipate (R02991, EC 3.1.1.24). Catalysed by 3-oxoadipate enol-lactonase: pcaD (CUV01_09790).
* 1-Acyl-sn-glycerol 3-phosphate <=> Phosphatidate. Phosphatidate + CoA <=> 1-Acyl-sn-glycerol 3-phosphate + Acyl-CoA (R02241, EC 2.3.1.51). Catalysed by 1-acyl-sn-glycerol-3-phosphate acyltransferase: CUV01_09450.
* 2,5-Dioxopentanoate <=> 2-Oxoglutarate. 2,5-Dioxopentanoate + NADP+ + H2O <=> 2-Oxoglutarate + NADPH + H+ (R00264, EC 1.2.1.26, 1.2.1.3). Catalysed by aldehyde dehydrogenase (NAD+): CUV01_02910, CUV01_04645, CUV01_18220; 2,5-dioxopentanoate dehydrogenase: CUV01_07915.
* (S)-1-Pyrroline-5-carboxylate <=> L-Proline. L-Proline + NAD+ <=> (S)-1-Pyrroline-5-carboxylate + NADH + H+ (R01248, EC 1.5.1.2). Catalysed by pyrroline-5-carboxylate reductase: CUV01_08685, CUV01_11390.
* Prephenate <=> 3-(4-Hydroxyphenyl)pyruvate. Prephenate + NAD+ <=> 3-(4-Hydroxyphenyl)pyruvate + CO2 + NADH + H+ (R01728, EC 1.3.1.12). Catalysed by cyclohexadieny/prephenate dehydrogenase: CUV01_17330.
* L-Arogenate <=> L-Tyrosine. L-Arogenate + NAD+ <=> L-Tyrosine + CO2 + NADH + H+ (R00732, EC 1.3.1.43). Catalysed by cyclohexadieny/prephenate dehydrogenase: CUV01_17330.
* alpha-D-Glucose 6-phosphate <=> D-Glucose 1-phosphate. D-Glucose 1-phosphate <=> alpha-D-Glucose 6-phosphate (R00959, EC 5.4.2.2). Catalysed by phosphoglucomutase: CUV01_08745.
* Pectin <=> Pectate. Pectin + n H2O <=> n Methanol + Pectate (R02362, EC 3.1.1.11). Catalysed by pectinesterase: CUV01_14015.
* Digalacturonate <=> D-Galacturonate. Digalacturonate + H2O <=> 2 D-Galacturonate (R07413, EC 3.2.1.67). Catalysed by galacturan 1,4-alpha-galacturonidase: CUV01_13980.
* Phosphatidate <=> CDP-diacylglycerol. CTP + Phosphatidate <=> Diphosphate + CDP-diacylglycerol (R01799, EC 2.7.7.41). Catalysed by phosphatidate cytidylyltransferase: CUV01_16110.
* L-Arogenate <=> L-Phenylalanine. L-Arogenate <=> L-Phenylalanine + H2O + CO2 (R00691, EC 4.2.1.51). Catalysed by prephenate dehydratase: CUV01_14365.
* GDP-4-dehydro-6-deoxy-D-mannose <=> GDP-4-dehydro-3,6-dideoxy-alpha-D-mannose. GDP-4-dehydro-6-deoxy-D-mannose + L-Glutamate <=> GDP-4-dehydro-3,6-dideoxy-alpha-D-mannose + 2-Oxoglutarate + Ammonia (R11409, EC 4.2.1.168). Catalysed by GDP-4-dehydro-6-deoxy-alpha-D-mannose 3-dehydratase: CUV01_17505.
* UDP-glucose <=> UDP-6-sulfoquinovose. UDP-glucose + Sulfite <=> UDP-6-sulfoquinovose + H2O (R05775, EC 3.13.1.1). Catalysed by UDP-sulfoquinovose synthase: CUV01_15660.
* 6-Dehydro-D-glucose <=> D-Glucose. D-Glucose + NADP+ <=> 6-Dehydro-D-glucose + NADPH + H+ (R12997, EC 1.1.1.432). Catalysed by 6-dehydroglucose reductase: CUV01_09180.
* Methanol <=> Formaldehyde. Methanol + 2 Ferricytochrome cL <=> Formaldehyde + 2 Ferrocytochrome cL + 2 H+ (R01146, EC 1.1.2.10). Catalysed by lanthanide-dependent methanol dehydrogenase: CUV01_07535.
* D-Glucose 1-phosphate <=> D-Glucose 6-phosphate (R08639, EC 5.4.2.2). Catalysed by phosphoglucomutase: CUV01_08745.
* Hexadecanoic acid <=> Palmitoyl-CoA. ATP + Hexadecanoic acid + CoA <=> AMP + Palmitoyl-CoA + Diphosphate (R01280, EC 6.2.1.3). Catalysed by long-chain-fatty-acid---CoA ligase: CUV01_04480, CUV01_05965.
